Energy Metabolism in an organism or community that the file does not name
Subsystem of BmicrotiRI (maureencarey/paradigm), a genome-scale metabolic model of an organism or community that the file does not name. It holds 6 reactions and 4 genes.
The model file names no subsystems; reactions are grouped by the subsystem or pathway that their identifiers have in BiGG, VMH, KEGG or MetaCyc, so a group may be only a fragment of its pathway.

1. ATP synthase (10 protons for three ATP)
   3 ADP [cytosol] + 10 H+ [extracellular space] + 3 Phosphate [cytosol] -> 3 ATP [cytosol] + 3 H2O [cytosol] + 7 H+ [cytosol]
   Genes: BMR1_02g01245-t32_1-p1 and BmR1_04g05605-t32_1-p1
   MetaNetX MNXR96134

2. NADH dehydrogenase
   3 H+ [cytosol] + NADH [cytosol] + Ubiquinone [cytosol] -> 2 H+ [extracellular space] + NAD+ [cytosol] + Ubiquinol [cytosol]
   Genes: BMR1_02g01860-t32_1-p1
   MetaNetX MNXR101877

3. Cytochrome-c oxidase (2 protons translocated) periplasm, EC 1.9.3.1
   2 Ferrocytochrome C [cytosol] + 4 H+ [cytosol] + 0.5 O2 [cytosol] -> 2 Ferricytochrome c [cytosol] + H2O [cytosol] + 2 H+ [periplasm]
   Genes: BmR1_mt00005-t36_1-p1
   MetaNetX MNXR96969

4. NAD-linked hydrogenase, EC 1.12.1.5, 1.12.1.2
   H+ + NADH -> Hydrogen + NAD+  (cytosol)
   Rhea 24638, 24637; KEGG R00700; MetaNetX MNXR101899

5. Ferredoxin NADPH linked hydrogenase
   Ferredoxin (oxidized form 4:2) + 2 Hydrogen + NADP+ -> Ferredoxin (reduced form 4:2) + 3 H+ + NADPH  (cytosol)
   Genes: BMR1_02g01860-t32_1-p1
   MetaNetX MNXR100760

6. Ferredoxin NADH linked hydrogenase
   Ferredoxin (reduced form 4:2) + 3 H+ + NADH -> Ferredoxin (oxidized form 4:2) + 2 Hydrogen + NAD+  (cytosol)
   Genes: BMR1_02g01860-t32_1-p1
   MetaNetX MNXR100759

Genes: BMR1_02g01860-t32_1-p1, BMR1_02g01245-t32_1-p1, BmR1_04g05605-t32_1-p1, BmR1_mt00005-t36_1-p1